SRR9222461.asm1 (Gibbons-Lab/2021_microbiome_course_data): Fatty acid synthesis
Organism: an organism or community that the file does not name
4 reactions and 6 genes.
The model file names no subsystems; reactions are grouped by the subsystem or pathway that their identifiers have in BiGG, VMH, KEGG or MetaCyc, so a group may be only a fragment of its pathway.

reaction | equation | compartment | EC | gene rule | PMID
FASC141ACP: Fatty acid biosynthesis (n-C14:1) | Dodecanoyl-ACP (n-C12:0ACP) + 2 H+ + Malonyl-[acyl-carrier protein] + NADPH => Acyl carrier protein + CO2 + H2O + NADP+ + Cis-tetradec-7-enoyl-[acyl-carrier protein] (n-C14:1) | cytosol | - | (k141_106_39 and k141_106_44) or (k141_106_39 and k141_106_41 and k141_106_44) | -
KAS13: B-ketoacyl synthetase (octadecanoate) | Acetyl-CoA + 23 H+ + 8 Malonyl CoA + 16 NADPH => 8 CO2 + 9 CoA + 7 H2O + 16 NADP+ + Octadecanoate (n-C18:0) | cytosol | 2.3.1.41 | (k141_106_40 and k141_106_41 and k141_106_42 and k141_106_45) or (k141_106_39 and k141_106_40 and k141_106_41 and k141_106_42 and k141_106_45) | -
KAS17: B-ketoacyl synthetase (n-C18:1) | Acetyl-CoA + 22 H+ + 8 Malonyl CoA + 15 NADPH => 8 CO2 + 9 CoA + 7 H2O + 15 NADP+ + Octadecenoate (n-C18:1) | cytosol | - | (k141_106_40 and k141_106_41 and k141_106_42 and k141_106_45) or (k141_106_39 and k141_106_40 and k141_106_41 and k141_106_42 and k141_106_45) | -
KAS7: B-ketoacyl synthetase (n-C16:1) | Acetyl-CoA + 19 H+ + 7 Malonyl CoA + 13 NADPH => 7 CO2 + 8 CoA + 6 H2O + Hexadecenoate (n-C16:1) + 13 NADP+ | cytosol | - | (k141_106_40 and k141_106_41 and k141_106_42 and k141_106_45) or (k141_106_39 and k141_106_40 and k141_106_41 and k141_106_42 and k141_106_45) | -